Cardiolipin Biosynthesis CL(i-13:0/i-22:0/i-13:0/i-15:0) (SMP0060315, PW061265)

Organism: Homo sapiens
Category: Disease

Summary
Cardiolipin (CL) is an important component of the inner mitochondrial membrane where it constitutes about 20% of the total lipid composition. It is essential for the optimal function of numerous enzymes that are involved in mitochondrial energy metabolism. (Wikipedia) Cardiolipin biosynthesis occurs mainly in the mitochondria, but there also exists an alternative synthesis route for CDP-diacylglycerol that takes place in the endoplasmic reticulum. This second route may supplement this pathway. All membrane-localized enzymes are coloured dark green in the image. First, dihydroxyacetone phosphate (or glycerone phosphate) from glycolysis is used by the cytosolic enzyme glycerol-3-phosphate dehydrogenase [NAD(+)] to synthesize sn-glycerol 3-phosphate. Second, the mitochondrial outer membrane enzyme glycerol-3-phosphate acyltransferase esterifies an acyl-group to the sn-1 position of sn-glycerol 3-phosphate to form 1-acyl-sn-glycerol 3-phosphate (lysophosphatidic acid or LPA). Third, the enzyme 1-acyl-sn-glycerol-3-phosphate acyltransferase converts LPA into phosphatidic acid (PA or 1,2-diacyl-sn-glycerol 3-phosphate) by esterifying an acyl-group to the sn-2 position of the glycerol backbone. PA is then transferred to the inner mitochondrial membrane to continue cardiolipin synthesis. Fourth, magnesium-dependent phosphatidate cytidylyltransferase catalyzes the conversion of PA into CDP-diacylglycerol. Fifth, CDP-diacylglycerol--glycerol-3-phosphate 3-phosphatidyltransferase synthesizes phosphatidylglycerophosphate (PGP). Sixth, phosphatidylglycerophosphatase and protein-tyrosine phosphatase dephosphorylates PGP to form phosphatidylglycerol (PG). Last, cardiolipin synthase catalyzes the synthesis of cardiolipin by transferring a phosphatidyl group from a second CDP-diacylglycerol to PG. It requires a divalent metal cation cofactor. Newly synthesized cardiolipins undergo remodeling, a process carried out by the enzyme tafazzin. A mutated tafazzin gene disrupts this post-synthetic remodeling and causes Barth syndrome (BTHS), an X-linked human disease (PMID: 16973164). BTHS patients seem to lack acyl specificity and consequently, many potential cardiolipin species can exist (PMID: 16226238).

Reactions
1. NADH + Dihydroxyacetone phosphate + Hydrogen Ion => NAD + Glycerol 3-phosphate; catalyst: Glycerol-3-phosphate dehydrogenase [NAD(+)], cytoplasmic (GPD1)
2. Isotridecanoyl-CoA + Glycerol 3-phosphate => Coenzyme A + LPA(i-13:0/0:0); catalyst: Glycerol-3-phosphate acyltransferase 1, mitochondrial (GPAM)
3. LPA(i-13:0/0:0) + Isodocosanoyl-CoA => Coenzyme A + PA(i-13:0/i-22:0); catalyst: 1-acyl-sn-glycerol-3-phosphate acyltransferase epsilon (AGPAT5)
4. Cytidine triphosphate + PA(i-13:0/i-22:0) => CDP-DG(i-13:0/i-22:0) + Pyrophosphate; catalyst: Phosphatidate cytidylyltransferase 2 (CDS2); EC 2.7.7.41
5. CDP-DG(i-13:0/i-22:0) + Glycerol 3-phosphate => Cytidine monophosphate + PGP(i-13:0/i-22:0); catalyst: CDP-diacylglycerol--glycerol-3-phosphate 3-phosphatidyltransferase, mitochondrial (PGS1); EC 2.7.8.5
6. Water + PGP(i-13:0/i-22:0) => PG(i-13:0/i-22:0) + Phosphate; catalyst: Phosphatidylglycerophosphatase and protein-tyrosine phosphatase 1 (PTPMT1)
7. PG(i-13:0/i-22:0) + CDP-DG(i-13:0/i-15:0) => Cytidine monophosphate + CL(i-13:0/i-22:0/i-13:0/i-15:0); catalyst: Cardiolipin synthase (CRLS1)

Linked pathways
Glycolysis via Dihydroxyacetone phosphate

Proteins
Phosphatidate cytidylyltransferase 2 (CDS2, O95674); Cardiolipin synthase (CRLS1, Q9UJA2); CDP-diacylglycerol--glycerol-3-phosphate 3-phosphatidyltransferase, mitochondrial (PGS1, Q32NB8); Glycerol-3-phosphate acyltransferase 1, mitochondrial (GPAM, Q9HCL2); Glycerol-3-phosphate dehydrogenase [NAD(+)], cytoplasmic (GPD1, P21695); Phosphatidylglycerophosphatase and protein-tyrosine phosphatase 1 (PTPMT1, Q8WUK0); 1-acyl-sn-glycerol-3-phosphate acyltransferase epsilon (AGPAT5, Q9NUQ2)

Metabolites
CDP-DG(i-13:0/i-15:0); CDP-DG(i-13:0/i-22:0); CL(i-13:0/i-22:0/i-13:0/i-15:0); Coenzyme A; Cytidine monophosphate; Cytidine triphosphate; Dihydroxyacetone phosphate; Glycerol 3-phosphate; Hydrogen Ion; Isodocosanoyl-CoA; Isotridecanoyl-CoA; LPA(i-13:0/0:0); NAD; NADH; PA(i-13:0/i-22:0); PG(i-13:0/i-22:0); PGP(i-13:0/i-22:0); Phosphate; Pyrophosphate; Water

References
PMID 16678169, PMID 21173190, PMID 22409430, PMID 18238778, PMID 16460752, PMID 24549054, PMID 7772607, PMID 14702039, PMID 17974005